One subsystem of BU (cumbof/muODE), a genome-scale metabolic model of an organism or community that the file does not name: 28 reactions and 6 genes.

- L-Malate + O2 → Oxaloacetate + H2O2 in the cytosol. (S)-Malate:oxygen oxidoreductase (EC 1.1.5.4), no gene assigned. KEGG R00360; MetaNetX MNXR101715.
- H2O + Acetyl-CoA + Oxaloacetate → H+ + CoA + Citrate in the cytosol. acetyl-CoA:oxaloacetate C-acetyltransferase (thioester-hydrolysing) (EC 2.3.3.3, 2.3.3.16, 2.3.3.1), no gene assigned. KEGG R00351; MetaNetX MNXR96920.
- Citrate ⇌ Isocitrate in the cytosol. citrate hydroxymutase (EC 4.2.1.3), encoded by CP102263_1_3742. KEGG R01324; MetaNetX MNXR95384.
- NADP + Isocitrate → CO2 + NADPH + 2-Oxoglutarate in the cytosol. Isocitrate:NADP+ oxidoreductase (decarboxylating) (EC 1.1.1.42), encoded by CP102263_1_3741. KEGG R00267; MetaNetX MNXR100781.
- CO2 + H+ + Succinyl-CoA + 2 Reducedferredoxin ⇌ 2-Oxoglutarate + CoA + 2 Oxidizedferredoxin in the cytosol. 2-oxoglutarate synthase (EC 1.2.7.3), encoded by CP102263_1_741.
- NADP + Isocitrate ⇌ H+ + NADPH + Oxalosuccinate in the cytosol. Isocitrate:NADP+ oxidoreductase (decarboxylating) (EC 1.1.1.42), encoded by CP102263_1_3741. KEGG R01899; MetaNetX MNXR105340.
- H+ + Oxalosuccinate → CO2 + 2-Oxoglutarate in the cytosol. oxalosuccinate carboxy-lyase (2-oxoglutarate-forming) (EC 1.1.1.42), encoded by CP102263_1_3741. KEGG R00268; MetaNetX MNXR105305.
- NADP + D-threo-Isocitric acid ⇌ H+ + NADPH + Oxalosuccinate in the cytosol. Isocitrate:NADP+ oxidoreductase (EC 1.1.1.42), encoded by CP102263_1_3741.
- NADP + D-erythro-Isocitric acid ⇌ H+ + NADPH + Oxalosuccinate in the cytosol. Isocitrate:NADP+ oxidoreductase (EC 1.1.1.42), encoded by CP102263_1_3741.
- Isocitrate ⇌ H2O + cis-Aconitate in the cytosol. isocitrate hydro-lyase (cis-aconitate-forming) (EC 4.2.1.3), encoded by CP102263_1_3742. KEGG R01900; MetaNetX MNXR95387.
- Citrate ⇌ H2O + cis-Aconitate in the cytosol. citrate hydro-lyase (cis-aconitate-forming) (EC 4.2.1.3), encoded by CP102263_1_3742. KEGG R01325; MetaNetX MNXR95386.
- D-threo-Isocitric acid ⇌ H2O + cis-Aconitate in the cytosol. isocitrate hydro-lyase (cis-aconitate-forming) (EC 4.2.1.3), encoded by CP102263_1_3742.
- D-erythro-Isocitric acid ⇌ H2O + cis-Aconitate in the cytosol. isocitrate hydro-lyase (cis-aconitate-forming) (EC 4.2.1.3), encoded by CP102263_1_3742.
- Citrate ⇌ D-threo-Isocitric acid in the cytosol. citrate hydroxymutase (EC 4.2.1.3), encoded by CP102263_1_3742.
- NADP + D-threo-Isocitric acid → CO2 + NADPH + 2-Oxoglutarate in the cytosol. Isocitrate:NADP+ oxidoreductase (decarboxylating) (EC 1.1.1.42), encoded by CP102263_1_3741.
- Citrate ⇌ D-erythro-Isocitric acid in the cytosol. citrate hydroxymutase (EC 4.2.1.3), encoded by CP102263_1_3742.
- NADP + D-erythro-Isocitric acid → CO2 + NADPH + 2-Oxoglutarate in the cytosol. Isocitrate:NADP+ oxidoreductase (decarboxylating) (EC 1.1.1.42), encoded by CP102263_1_3741.
- L-Malate ⇌ H2O + Fumarate in the cytosol. (S)-malate hydro-lyase (fumarate-forming) (EC 4.2.1.2), encoded by CP102263_1_1437. KEGG R01082; MetaNetX MNXR99705.
- Fumarate + Menaquinol 8 → Succinate + Menaquinone 8 in the cytosol. fumarate reductase (EC 1.3.5.1), encoded by CP102263_1_833 or CP102263_1_940.
- Succinate + Ubiquinone-8 → Fumarate + Ubiquinol-8 in the cytosol. fumarate reductase complex (i.e. FRD, involved in anaerobic respiration, repressed in aerobic respiration) (EC 1.3.5.1), encoded by CP102263_1_833 or CP102263_1_940.
- Fumarate + 2-Demethylmenaquinol 8 → Succinate + 2-Demethylmenaquinone 8 in the cytosol. fumarate reductase (EC 1.3.5.1), encoded by CP102263_1_833 or CP102263_1_940.
- Succinate + Ubiquinone-6 → Fumarate + Ubiquinol-6 in the cytosol. Succinic dehydrogenase (EC 1.3.5.1), encoded by CP102263_1_833 or CP102263_1_940.
- Fumarate + Menaquinol6 → Succinate + Menaquinone6 in the cytosol. fumarate reductase (EC 1.3.5.1), encoded by CP102263_1_833 or CP102263_1_940.
- Fumarate [cytosol] + mql7 [extracellular space] ⇌ Succinate [cytosol] + Menaquinone 7 [extracellular space]. succinate dehydrogenase (menaquinol 7:0 proton) (EC 1.3.5.1), encoded by CP102263_1_833 or CP102263_1_940.
- L-Malate + Menaquinone6 → Oxaloacetate + Menaquinol6 in the cytosol. MDH4 (EC 1.1.5.4), no gene assigned.
- Fumarate [cytosol] + methymenaquinol 7 [extracellular space] → Succinate [cytosol] + methylmenaquinone 7 [extracellular space]. succinate dehydrogenase (methylmenaquinol 7: 0proton) (EC 1.3.5.1), encoded by CP102263_1_833 or CP102263_1_940.
- L-Malate + Menaquinone 8 → Oxaloacetate + Menaquinol 8 in the cytosol. Malate dehydrogenase (menaquinone 8 as acceptor) (EC 1.1.5.4), no gene assigned.
- L-Malate + Ubiquinone-8 → Oxaloacetate + Ubiquinol-8 in the cytosol. FAD-dependent malate dehydrogenase (EC 1.1.5.4), no gene assigned.

Subsystem: TCA cycle VI (Helicobacter)